Cardiolipin Biosynthesis CL(10:0/i-13:0/23:0/24:0) (PW182489)

Organism: Homo sapiens
Category: Metabolic

Summary:
Cardiolipin (CL) is an important component of the inner mitochondrial membrane where it constitutes about 20% of the total lipid composition. It is essential for the optimal function of numerous enzymes that are involved in mitochondrial energy metabolism (Wikipedia). Cardiolipin biosynthesis occurs mainly in the mitochondria, but there also exists an alternative synthesis route for CDP-diacylglycerol that takes place in the endoplasmic reticulum. This second route may supplement this pathway. All membrane-localized enzymes are coloured dark green in the image. First, dihydroxyacetone phosphate (or glycerone phosphate) from glycolysis is used by the cytosolic enzyme glycerol-3-phosphate dehydrogenase [NAD(+)] to synthesize sn-glycerol 3-phosphate. Second, the mitochondrial outer membrane enzyme glycerol-3-phosphate acyltransferase esterifies an acyl-group to the sn-1 position of sn-glycerol 3-phosphate to form 1-acyl-sn-glycerol 3-phosphate (lysophosphatidic acid or LPA). Third, the enzyme 1-acyl-sn-glycerol-3-phosphate acyltransferase converts LPA into phosphatidic acid (PA or 1,2-diacyl-sn-glycerol 3-phosphate) by esterifying an acyl-group to the sn-2 position of the glycerol backbone. PA is then transferred to the inner mitochondrial membrane to continue cardiolipin synthesis. Fourth, magnesium-dependent phosphatidate cytidylyltransferase catalyzes the conversion of PA into CDP-diacylglycerol. Fifth, CDP-diacylglycerol--glycerol-3-phosphate 3-phosphatidyltransferase synthesizes phosphatidylglycerophosphate (PGP). Sixth, phosphatidylglycerophosphatase and protein-tyrosine phosphatase dephosphorylates PGP to form phosphatidylglycerol (PG). Last, cardiolipin synthase catalyzes the synthesis of cardiolipin by transferring a phosphatidyl group from a second CDP-diacylglycerol to PG. It requires a divalent metal cation cofactor.

References:
PMID 16678169, PMID 21173190, PMID 22409430, PMID 18238778, PMID 16460752